One subsystem of filtered-Reactions.tbl (DriesClose/Validation-PaRMMoSaHN), a genome-scale metabolic model of an organism or community that the file does not name: 7 reactions and 3 genes.

1. Octanoyl-[acyl-carrier protein]:malonyl-[acyl-carrier-protein] C-acyltransferase (decarboxylating), EC 2.3.1.180
   H+ + Octanoyl-ACP + Malonyl-acyl-carrierprotein- => CO2 + 3-oxodecanoyl-acp + ACP  (cytosol)
   Genes: KDHFCO_09245 or KDHFCO_09265 or KDHFCO_09475

2. Tetradecanoyl-[acyl-carrier protein]:malonyl-[acyl-carrier-protein] C-acyltransferase (decarboxylating), EC 2.3.1.180
   H+ + Myristoyl-ACP + Malonyl-acyl-carrierprotein- => CO2 + 3-oxohexadecanoyl-acp + ACP  (cytosol)
   Genes: KDHFCO_09245 or KDHFCO_09265 or KDHFCO_09475

3. dodecanoyl-[acyl-carrier-protein]:malonyl-[acyl-carrier-protein] C-acyltransferase (decarboxylating), EC 2.3.1.180
   H+ + Dodecanoyl-ACP + Malonyl-acyl-carrierprotein- => CO2 + 3-oxotetradecanoyl-acp + ACP  (cytosol)
   Genes: KDHFCO_09245 or KDHFCO_09265 or KDHFCO_09475

4. butyryl-[acyl-carrier protein]:malonyl-[acyl-carrier-protein] C-acyltransferase (decarboxylating), EC 2.3.1.180
   H+ + Butyryl-ACP + Malonyl-acyl-carrierprotein- => CO2 + 3-Oxohexanoyl-[acp] + ACP  (cytosol)
   Genes: KDHFCO_09245 or KDHFCO_09265 or KDHFCO_09475

5. Acyl-[acyl-carrier-protein]:malonyl-[acyl-carrier-protein] C-acyltransferase (decarboxylating), EC 2.3.1.180
   H+ + Malonyl-acyl-carrierprotein- + Acetyl-ACP => CO2 + Acetoacetyl-ACP + ACP  (cytosol)
   Genes: KDHFCO_09245 or KDHFCO_09265 or KDHFCO_09475

6. Decanoyl-[acyl-carrier protein]:malonyl-[acyl-carrier-protein] C-acyltransferase (decarboxylating), EC 2.3.1.180
   H+ + Decanoyl-ACP + Malonyl-acyl-carrierprotein- => CO2 + 3-oxododecanoyl-acp + ACP  (cytosol)
   Genes: KDHFCO_09245 or KDHFCO_09265 or KDHFCO_09475

7. hexanoyl-[acyl-carrier protein]:malonyl-[acyl-carrier-protein] C-acyltransferase (decarboxylating), EC 2.3.1.180
   H+ + Hexanoyl-ACP + Malonyl-acyl-carrierprotein- => CO2 + 3-oxooctanoyl-acp + ACP  (cytosol)
   Genes: KDHFCO_09245 or KDHFCO_09265 or KDHFCO_09475

Subsystem: petroselinate biosynthesis